Naphthalene degradation - Acetobacter pasteurianus IFO 3283-12
KEGG pathway apg00626
Organism: Acetobacter pasteurianus IFO 3283-12 (Prokaryotes > Bacteria > Alphaproteobacteria > Acetobacter)
The steps and any description are KEGG's general ones. This genome's genes are matched to them by orthology.
Only part of this genome's gene assignments is listed here.
Class: Metabolism > Xenobiotics biodegradation and metabolism

Reactions:
- 1-Hydroxymethylnaphthalene => 1-Naphthaldehyde. 1-Hydroxymethylnaphthalene + NAD+ <=> 1-Naphthaldehyde + NADH + H+ (R06917, EC 1.1.1.1). Catalysed by S-(hydroxymethyl)glutathione dehydrogenase / alcohol dehydrogenase: APA12_12700; alcohol dehydrogenase, propanol-preferring: APA12_00250, APA12_08590.
- (2-Naphthyl)methanol => 2-Naphthaldehyde. (2-Naphthyl)methanol + NAD+ <=> 2-Naphthaldehyde + NADH + H+ (R06927, EC 1.1.1.1). Catalysed by S-(hydroxymethyl)glutathione dehydrogenase / alcohol dehydrogenase: APA12_12700; alcohol dehydrogenase, propanol-preferring: APA12_00250, APA12_08590.
